beta-Alanine metabolism in Shewanella denitrificans (strain OS217 / ATCC BAA-1090 / DSM 15013)
Subsystem of Path2Models BMID000000141426, a genome-scale metabolic model of Shewanella denitrificans (strain OS217 / ATCC BAA-1090 / DSM 15013). It holds 10 reactions and 11 genes.
The model assigns no subsystems; reactions are grouped by the KEGG pathway of their KEGG reaction, so a group may be only a fragment of its pathway. Arrows are two-way because the pipeline did not curate directions.

1. 4-aminobutanal:NAD+ 1-oxidoreductase (MNXR337_i), EC 1.2.1.-, 1.2.1.19, 1.2.1.3
   H2O + 4-ammoniobutanal + NAD(+) <-> 2 H(+) + NADH(2-) + 4-aminobutanoate  (intracellular)
   Genes: Sden_2339
   KEGG R02549

2. 3-Oxopropanoate:NAD+ oxidoreductase (decarboxylating, CoA-acetylating) (MNXR3607_i), EC 1.2.1.-, 1.2.1.18, 1.2.1.27
   CoA + 3-oxopropanoate + NAD(+) <-> NADH(2-) + CO(2) + acetyl-CoA(4-)  (intracellular)
   Genes: Sden_1942 or MetaCyc_GHKQ_2015_MONOMER
   KEGG R00705

3. 3-Oxopropanoate:NADP+ oxidoreductase (decarboxylating, CoA-acetylating) (MNXR5704_i), EC 1.2.1.-, 1.2.1.18
   CO(2) + acetyl-CoA(4-) + NADPH <-> CoA + 3-oxopropanoate + NADP(+)  (intracellular)
   Genes: Sden_1942
   KEGG R00706

4. beta-alanine:2-oxoglutarate aminotransferase (MNXR32735_i), EC 2.6.1.19, 2.6.1.55
   3-oxopropanoate + L-glutamate <-> beta-alanine zwitterion + 2-oxoglutarate  (intracellular)
   Genes: Sden_0910 or MetaCyc_GHKQ_942_MONOMER
   KEGG R00908

5. (R)-Pantoate:beta-alanine ligase (AMP-forming) (MNXR4088_i), EC 6.3.2.1
   H(+) + diphosphate(3-) + AMP + (R)-pantothenate <-> beta-alanine zwitterion + ATP + (R)-pantoate  (intracellular)
   Genes: Sden_3175 or MetaCyc_GHKQ_3285_MONOMER
   KEGG R02473

6. L-aspartate 1-carboxy-lyase (beta-alanine-forming) (MNXR855_i), EC 4.1.1.11, 4.1.1.15
   H(+) + L-aspartate(1-) <-> CO(2) + beta-alanine zwitterion  (intracellular)
   Genes: Sden_2434
   KEGG R00489

7. 3-aminopropanal:NAD+ oxidoreductase (MNXR938_i), EC 1.2.1.-, 1.2.1.19, 1.2.1.3, 1.2.1.5, 1.2.1.8
   H2O + 3-ammoniopropanal + NAD(+) <-> 2 H(+) + NADH(2-) + beta-alanine zwitterion  (intracellular)
   Genes: Sden_2339
   KEGG R00904

8. L-Alanine:3-oxopropanoate aminotransferase (MNXR738_i), EC 2.6.1.18
   3-oxopropanoate + L-alanine zwitterion <-> beta-alanine zwitterion + pyruvate  (intracellular)
   Genes: Sden_0910
   KEGG R00907

9. S-adenosylmethioninamine:spermidine 3-aminopropyltransferase (MNXR4895_i), EC 2.5.1.16, 2.5.1.22
   H(+) + 5'-S-methyl-5'-thioadenosine + spermine(4+) <-> spermidine(3+) + S-adenosylmethioninaminium  (intracellular)
   Genes: Sden_0699
   KEGG R02869

10. 3-Hydroxypropionyl-CoA hydro-lyase (MNXR4458_i), EC 4.2.1.116, 4.2.1.17
   H2O + acryloyl-CoA(4-) <-> 3-hydroxypropanoyl-CoA(4-)  (intracellular)
   Genes: Sden_0015 or Sden_1530
   KEGG R03045